# Peptidoglycan biosynthesis - Cedecea neteri M006
KEGG pathway cem00550
Organism: Cedecea neteri M006 (Prokaryotes > Bacteria > Enterobacteria > Cedecea)
Derived from the reference map by orthology, which does not show that the pathway is active here.
Class: Metabolism > Glycan biosynthesis and metabolism

## Reactions
  UDP-N-acetyl-alpha-D-glucosamine => UDP-N-acetyl-3-(1-carboxyvinyl)-D-glucosamine. Phosphoenolpyruvate + UDP-N-acetyl-alpha-D-glucosamine <=> UDP-N-acetyl-3-(1-carboxyvinyl)-D-glucosamine + Orthophosphate (R00660, EC 2.5.1.7). Catalysed by UDP-N-acetylglucosamine 1-carboxyvinyltransferase: LH23_02905.
  UDP-N-acetyl-3-(1-carboxyvinyl)-D-glucosamine => UDP-N-acetylmuramate. UDP-N-acetylmuramate + NAD+ <=> UDP-N-acetyl-3-(1-carboxyvinyl)-D-glucosamine + NADH + H+ (R03191, EC 1.3.1.98). Catalysed by UDP-N-acetylmuramate dehydrogenase: murB (LH23_06335).
  UDP-N-acetylmuramate => UDP-N-acetylmuramoyl-L-alanine. ATP + UDP-N-acetylmuramate + L-Alanine <=> ADP + Orthophosphate + UDP-N-acetylmuramoyl-L-alanine (R03193, EC 6.3.2.8). Catalysed by UDP-N-acetylmuramate--alanine ligase: LH23_08950.
  UDP-N-acetylmuramoyl-L-alanine => UDP-N-acetylmuramoyl-L-alanyl-D-glutamate. ATP + UDP-N-acetylmuramoyl-L-alanine + D-Glutamate <=> ADP + Orthophosphate + UDP-N-acetylmuramoyl-L-alanyl-D-glutamate (R02783, EC 6.3.2.9). Catalysed by UDP-N-acetylmuramoylalanine--D-glutamate ligase: murD (LH23_08935).
  UDP-N-acetylmuramoyl-L-alanyl-gamma-D-glutamyl-L-lysine + D-Alanyl-D-alanine => UDPMurNAc(oyl-L-Ala-D-gamma-Glu-L-Lys-D-Ala-D-Ala). ATP + UDP-N-acetylmuramoyl-L-alanyl-gamma-D-glutamyl-L-lysine + D-Alanyl-D-alanine <=> ADP + Orthophosphate + UDPMurNAc(oyl-L-Ala-D-gamma-Glu-L-Lys-D-Ala-D-Ala) (R04573, EC 6.3.2.10). Catalysed by UDP-N-acetylmuramoyl-tripeptide--D-alanyl-D-alanine ligase: murF (LH23_08925).
  UDPMurNAc(oyl-L-Ala-D-gamma-Glu-L-Lys-D-Ala-D-Ala) + di-trans,poly-cis-Undecaprenyl phosphate => MurAc(oyl-L-Ala-D-gamma-Glu-L-Lys-D-Ala-D-Ala)-diphospho-undecaprenol. UDPMurNAc(oyl-L-Ala-D-gamma-Glu-L-Lys-D-Ala-D-Ala) + di-trans,poly-cis-Undecaprenyl phosphate <=> UMP + MurAc(oyl-L-Ala-D-gamma-Glu-L-Lys-D-Ala-D-Ala)-diphospho-undecaprenol (R05629, EC 2.7.8.13). Catalysed by phospho-N-acetylmuramoyl-pentapeptide-transferase: mraY (LH23_08930).
  MurAc(oyl-L-Ala-D-gamma-Glu-L-Lys-D-Ala-D-Ala)-diphospho-undecaprenol => Undecaprenyl-diphospho-N-acetylmuramoyl-(N-acetylglucosamine)-L-alanyl-gamma-D-glutamyl-L-lysyl-D-alanyl-D-alanine. MurAc(oyl-L-Ala-D-gamma-Glu-L-Lys-D-Ala-D-Ala)-diphospho-undecaprenol + UDP-N-acetyl-alpha-D-glucosamine <=> Undecaprenyl-diphospho-N-acetylmuramoyl-(N-acetylglucosamine)-L-alanyl-gamma-D-glutamyl-L-lysyl-D-alanyl-D-alanine + UDP (R05662, EC 2.4.1.227). Catalysed by UDP-N-acetylglucosamine--N-acetylmuramyl-(pentapeptide) pyrophosphoryl-undecaprenol N-acetylglucosamine transferase: murG (LH23_08945).
  UDP-N-acetylmuramoyl-L-alanyl-D-glutamate => UDP-N-acetylmuramoyl-L-alanyl-gamma-D-glutamyl-meso-2,6-diaminopimelate. ATP + UDP-N-acetylmuramoyl-L-alanyl-D-glutamate + meso-2,6-Diaminoheptanedioate <=> ADP + Orthophosphate + UDP-N-acetylmuramoyl-L-alanyl-gamma-D-glutamyl-meso-2,6-diaminopimelate (R02788, EC 6.3.2.13). Catalysed by UDP-N-acetylmuramoyl-L-alanyl-D-glutamate--2,6-diaminopimelate ligase: murE (LH23_08920).
  UDP-N-acetylmuramoyl-L-alanyl-gamma-D-glutamyl-meso-2,6-diaminopimelate + D-Alanyl-D-alanine => UDP-N-acetylmuramoyl-L-alanyl-D-glutamyl-6-carboxy-L-lysyl-D-alanyl-D-alanine. ATP + UDP-N-acetylmuramoyl-L-alanyl-gamma-D-glutamyl-meso-2,6-diaminopimelate + D-Alanyl-D-alanine <=> ADP + Orthophosphate + UDP-N-acetylmuramoyl-L-alanyl-D-glutamyl-6-carboxy-L-lysyl-D-alanyl-D-alanine (R04617, EC 6.3.2.10). Catalysed by UDP-N-acetylmuramoyl-tripeptide--D-alanyl-D-alanine ligase: murF.
  UDP-N-acetylmuramoyl-L-alanyl-D-glutamyl-6-carboxy-L-lysyl-D-alanyl-D-alanine + di-trans,poly-cis-Undecaprenyl phosphate => Undecaprenyl-diphospho-N-acetylmuramoyl-L-alanyl-D-glutamyl-meso-2,6-diaminopimeloyl-D-alanyl-D-alanine. UDP-N-acetylmuramoyl-L-alanyl-D-glutamyl-6-carboxy-L-lysyl-D-alanyl-D-alanine + di-trans,poly-cis-Undecaprenyl phosphate <=> UMP + Undecaprenyl-diphospho-N-acetylmuramoyl-L-alanyl-D-glutamyl-meso-2,6-diaminopimeloyl-D-alanyl-D-alanine (R05630, EC 2.7.8.13). Catalysed by phospho-N-acetylmuramoyl-pentapeptide-transferase: mraY.
  Undecaprenyl-diphospho-N-acetylmuramoyl-L-alanyl-D-glutamyl-meso-2,6-diaminopimeloyl-D-alanyl-D-alanine => Undecaprenyl-diphospho-N-acetylmuramoyl-(N-acetylglucosamine)-L-alanyl-D-glutamyl-meso-2,6-diaminopimeloyl-D-alanyl-D-alanine. Undecaprenyl-diphospho-N-acetylmuramoyl-L-alanyl-D-glutamyl-meso-2,6-diaminopimeloyl-D-alanyl-D-alanine + UDP-N-acetyl-alpha-D-glucosamine <=> Undecaprenyl-diphospho-N-acetylmuramoyl-(N-acetylglucosamine)-L-alanyl-D-glutamyl-meso-2,6-diaminopimeloyl-D-alanyl-D-alanine + UDP (R05032, EC 2.4.1.227). Catalysed by UDP-N-acetylglucosamine--N-acetylmuramyl-(pentapeptide) pyrophosphoryl-undecaprenol N-acetylglucosamine transferase: murG.
  UDP-N-acetyl-3-(1-carboxyvinyl)-D-glucosamine => UDP-N-acetylmuramate. UDP-N-acetylmuramate + NADP+ <=> UDP-N-acetyl-3-(1-carboxyvinyl)-D-glucosamine + NADPH + H+ (R03192, EC 1.3.1.98). Catalysed by UDP-N-acetylmuramate dehydrogenase: murB.
  D-Alanine <=> D-Alanyl-D-alanine. ATP + 2 D-Alanine <=> ADP + Orthophosphate + D-Alanyl-D-alanine (R01150, EC 6.3.2.4). Catalysed by D-alanine-D-alanine ligase: ddl (LH23_08955), LH23_09975.
  trans,trans-Farnesyl diphosphate => di-trans,poly-cis-Undecaprenyl diphosphate. trans,trans-Farnesyl diphosphate + 8 Isopentenyl diphosphate <=> di-trans,poly-cis-Undecaprenyl diphosphate + 8 Diphosphate (R06447, EC 2.5.1.31). Catalysed by undecaprenyl diphosphate synthase: LH23_09295.
  di-trans,poly-cis-Undecaprenyl diphosphate => di-trans,poly-cis-Undecaprenyl phosphate. di-trans,poly-cis-Undecaprenyl diphosphate + H2O <=> di-trans,poly-cis-Undecaprenyl phosphate + Orthophosphate (R05627, EC 3.6.1.27). Catalysed by undecaprenyl-diphosphatase: LH23_08325; undecaprenyl-diphosphatase: LH23_21005.

## Other genes on the map
  mtgA (LH23_03010): peptidoglycan transglycosylase [K03814; EC 2.4.99.28]
  mrcA (LH23_03780): penicillin-binding protein 1A [K05366; EC 2.4.99.28, 3.4.16.4]
  mrcB (LH23_09185): bifunctional glycosyl transferase/transpeptidase [K05365; EC 2.4.99.28, 3.4.16.4]
  LH23_23200: penicillin-binding protein 1C [K05367; EC 2.4.99.28]
  LH23_08940: flippase [K03588; EC 2.4.99.28]
  LH23_11385: cell wall shape-determining protein [K05837; EC 2.4.99.28]
  LH23_15760: cell wall shape-determining protein [K05837; EC 2.4.99.28]
  LH23_11390: penicillin-binding protein 2 [K05515; EC 3.4.16.4]
  LH23_08915: cell division protein FtsI [K03587; EC 3.4.16.4]
  LH23_19140: peptidoglycan synthase [K03587; EC 3.4.16.4]
  LH23_11375: D-alanyl-D-alanine carboxypeptidase [K07258; EC 3.4.16.4]
  LH23_20500: D-alanyl-D-alanine carboxypeptidase [K07258; EC 3.4.16.4]
  LH23_21015: peptidase M15 [K07258; EC 3.4.16.4]
  LH23_02860: D-alanyl-D-alanine carboxypeptidase [K07259; EC 3.4.16.4, 3.4.21.-]
